L_lactis_310 (DriesClose/Validation-PaRMMoSaHN): curcuminoid biosynthesis
Organism: an organism or community that the file does not name
3 reactions and 1 gene.

1. S-Adenosyl-L-methionine:caffeoyl-CoA 3-O-methyltransferase (rxn01426_c0), EC 2.1.1.104
   S-Adenosyl-L-methionine + Caffeoyl-CoA ⇌ H+ + S-Adenosyl-homocysteine + Feruloyl-CoA  (cytosol)
   Genes: MAHDIM_09730

2. S-adenosyl-L-methionine:caffeoyl-CoA 3-O-methyltransferase (rxn04432_c0), EC 2.1.1.104
   S-Adenosyl-L-methionine + 5-Hydroxyferuloyl-CoA ⇌ 2 H+ + S-Adenosyl-homocysteine + Sinapoyl-CoA  (cytosol)
   Genes: MAHDIM_09730

3. Ferulate:CoA ligase (AMP-forming) (rxn01571_c0), EC 6.2.1.34
   ATP + CoA + Ferulate → PPi + H+ + AMP + Feruloyl-CoA  (cytosol)